Path2Models BMID000000141461: D-Glutamine and D-glutamate metabolism
Organism: Desulfovibrio africanus str. Walvis Bay
6 reactions and 10 genes.
The model assigns no subsystems; reactions are grouped by the KEGG pathway of their KEGG reaction, so a group may be only a fragment of its pathway. Arrows are two-way because the pipeline did not curate directions.

1. UDP-N-acetylmuramoyl-L-alanine:D-glutamate ligase(ADP-forming) (MNXR5205_i), EC 6.3.2.9
   H(+) + ADP + phosphate + UDP-N-acetylmuramoyl-L-alanyl-D-glutamate(4-) ⇌ UDP-N-acetylmuramoyl-L-alaninate(3-) + ATP + D-glutamate  (intracellular)
   Genes: Desaf_3410

2. glutamate racemase (MNXR31606_i), EC 5.1.1.3
   L-glutamate ⇌ D-glutamate  (intracellular)
   Genes: Desaf_3615

3. UDP-N-acetylmuramate:L-alanine ligase (ADP-forming) (MNXR55986_i), EC 6.3.2.8
   H(+) + UDP-N-acetylmuramoyl-L-alaninate(3-) + ADP + phosphate ⇌ ATP + L-alanine zwitterion + UDP-N-acetyl-alpha-D-muramate  (intracellular)
   Genes: Desaf_3407

4. L-Glutamine amidohydrolase (MNXR32746_i), EC 1.4.1.13, 1.4.7.1, 3.5.1.2, 3.5.1.38, 4.3.3.6, 6.3.5.4, 6.3.5.5
   H2O + L-glutamine zwitterion ⇌ NH4(+) + L-glutamate  (intracellular)
   Genes: Desaf_1787 or Desaf_1788

5. L-glutamate:NAD+ oxidoreductase (deaminating) (MNXR32818_i), EC 1.4.1.2, 1.4.1.3, 1.4.1.4
   H2O + NAD(+) + L-glutamate ⇌ H(+) + NADH(2-) + NH4(+) + 2-oxoglutarate  (intracellular)
   Genes: Desaf_0973 or Desaf_1752 or Desaf_1805 or Desaf_2454 or Desaf_3067

6. L-Glutamate:NADP+ oxidoreductase (deaminating) (MNXR33333_i), EC 1.4.1.13, 1.4.1.2, 1.4.1.3, 1.4.1.4
   H2O + NADP(+) + L-glutamate ⇌ H(+) + NH4(+) + 2-oxoglutarate + NADPH  (intracellular)
   Genes: Desaf_0973 or Desaf_1752 or Desaf_1805 or Desaf_2454 or Desaf_3067